superpathway of glucose and xylose degradation in Lactiplantibacillus plantarum WCFS1
Subsystem of LPL_RA10 (Devlin-Moyer/macaw), a genome-scale metabolic model of Lactiplantibacillus plantarum WCFS1. It holds 7 reactions and 14 genes.

1. phosphoglycerate kinase;3-phosphoglycerate kinase, EC 2.7.2.3
   ATP + 3-phospho-D-glycerate <-> ADP + 3-phospho-D-glyceroyl-phosphate  (system)
   Genes: lp_0790

2. glyceraldehyde-3-phosphate dehydrogenase;glyceraldehyde 3-phosphate dehydrogenase;NAD+-dependent glyceraldehyde-3-phosphate dehydrogenase;NAD-dependent glyceraldehyde-3-phosphate dehydrogenase, EC 1.2.1.12
   D-glyceraldehyde 3-phosphate + NAD+ + phosphate <-> 3-phospho-D-glyceroyl-phosphate + NADH + H+  (system)
   Genes: lp_0789

3. transketolase;D-fructose 6-phosphate:D-glyceraldehyde-3-phosphate glycolaldehydetransferase, EC 2.2.1.1
   D-erythrose 4-phosphate + D-xylulose 5-phosphate <-> beta-D-fructofuranose 6-phosphate + D-glyceraldehyde 3-phosphate  (system)
   Genes: lp_1083 or lp_3135 or lp_3538

4. enolase;phosphoglycerate enolase;phosphopyruvate hydratase, EC 4.2.1.11
   2-phospho-D-glycerate <-> phosphoenolpyruvate + H2O  (system)
   Genes: lp_0792 or lp_1920

5. pyruvate kinase, EC 2.7.1.40
   ADP + phosphoenolpyruvate + H+ -> ATP + pyruvate  (system)
   Genes: lp_1897

6. L-lactate dehydrogenase, EC 1.1.1.27
   (S)-lactate + NAD+ <-> NADH + H+ + pyruvate  (system)
   Genes: lp_0537 or lp_1101 or lp_1245 or lp_2349

7. D-lactate dehydrogenase, EC 1.1.1.28
   NADH + H+ + pyruvate -> (R)-lactate + NAD+  (system)
   Genes: lp_0874 or lp_2057